Pathway: Metabolic pathways - Planococcus liqunii (part 1 of 7)
KEGG pathway pliq01100
Organism: Planococcus liqunii (Prokaryotes > Bacteria > Bacilli > Planococcus)
The steps and any description are KEGG's general ones. This genome's genes are matched to them by orthology.
Only part of this genome's gene assignments is listed here.
Class: Pathway map

Fatty acid biosynthesis, elongation (module M00083, complete in this genome):
1) Acetyl-[acyl-carrier protein] + Malonyl-[acyl-carrier protein] <=> Acetoacetyl-[acp]. Acetyl-[acyl-carrier protein] + Malonyl-[acyl-carrier protein] <=> Acetoacetyl-[acp] + CO2 + Acyl-carrier protein (R04355, EC 2.3.1.179). Catalysed by 3-oxoacyl-[acyl-carrier-protein] synthase II: fabF (QWY22_13780).
2) Acetoacetyl-[acp] <=> (3R)-3-Hydroxybutanoyl-[acyl-carrier protein]. (3R)-3-Hydroxybutanoyl-[acyl-carrier protein] + NADP+ <=> Acetoacetyl-[acp] + NADPH + H+ (R04533, EC 1.1.1.100). Catalysed by 3-oxoacyl-[acyl-carrier protein] reductase: fabG (QWY22_01490), QWY22_02045, QWY22_03885, QWY22_04565, QWY22_12480, fabG (QWY22_12760), QWY22_18515.
3) (3R)-3-Hydroxybutanoyl-[acyl-carrier protein] <=> But-2-enoyl-[acyl-carrier protein]. (3R)-3-Hydroxybutanoyl-[acyl-carrier protein] <=> But-2-enoyl-[acyl-carrier protein] + H2O (R04428, EC 4.2.1.59). Catalysed by 3-hydroxyacyl-[acyl-carrier-protein] dehydratase: fabZ (QWY22_15465).
4) But-2-enoyl-[acyl-carrier protein] <=> Butyryl-[acp]. Butyryl-[acp] + NAD+ <=> But-2-enoyl-[acyl-carrier protein] + NADH + H+ (R04429, EC 1.3.1.9). Catalysed by enoyl-[acyl-carrier protein] reductase I: fabI (QWY22_13640). Alternatively: Butyryl-[acp] + NADP+ <=> But-2-enoyl-[acyl-carrier protein] + NADPH + H+ (R04430, EC 1.3.1.10, 1.3.1.104). Catalysed by enoyl-[acyl-carrier protein] reductase I: fabI; enoyl-[acyl-carrier protein] reductase III: fabL (QWY22_05360).
5) Butyryl-[acp] + Malonyl-[acyl-carrier protein] <=> 3-Oxohexanoyl-[acp]. Butyryl-[acp] + Malonyl-[acyl-carrier protein] <=> 3-Oxohexanoyl-[acp] + CO2 + Acyl-carrier protein (R04952, EC 2.3.1.179). Catalysed by 3-oxoacyl-[acyl-carrier-protein] synthase II: fabF.
6) 3-Oxohexanoyl-[acp] <=> (3R)-3-Hydroxyhexanoyl-[acyl-carrier protein]. (3R)-3-Hydroxyhexanoyl-[acyl-carrier protein] + NADP+ <=> 3-Oxohexanoyl-[acp] + NADPH + H+ (R04953, EC 1.1.1.100). Catalysed by 3-oxoacyl-[acyl-carrier protein] reductase: fabG, QWY22_02045, QWY22_03885, QWY22_04565, QWY22_12480, QWY22_18515.
7) (3R)-3-Hydroxyhexanoyl-[acyl-carrier protein] <=> trans-Hex-2-enoyl-[acp]. (3R)-3-Hydroxyhexanoyl-[acyl-carrier protein] <=> trans-Hex-2-enoyl-[acp] + H2O (R04954, EC 4.2.1.59). Catalysed by 3-hydroxyacyl-[acyl-carrier-protein] dehydratase: fabZ.
8) trans-Hex-2-enoyl-[acp] <=> Hexanoyl-[acp]. Hexanoyl-[acp] + NAD+ <=> trans-Hex-2-enoyl-[acp] + NADH + H+ (R04955, EC 1.3.1.9). Catalysed by enoyl-[acyl-carrier protein] reductase I: fabI. Alternatively: Hexanoyl-[acp] + NADP+ <=> trans-Hex-2-enoyl-[acp] + NADPH + H+ (R04956, EC 1.3.1.10, 1.3.1.104). Catalysed by enoyl-[acyl-carrier protein] reductase I: fabI; enoyl-[acyl-carrier protein] reductase III: fabL.
9) Hexanoyl-[acp] + Malonyl-[acyl-carrier protein] <=> 3-Oxooctanoyl-[acp]. Hexanoyl-[acp] + Malonyl-[acyl-carrier protein] <=> 3-Oxooctanoyl-[acp] + CO2 + Acyl-carrier protein (R04957, EC 2.3.1.179). Catalysed by 3-oxoacyl-[acyl-carrier-protein] synthase II: fabF.
10) 3-Oxooctanoyl-[acp] <=> (3R)-3-Hydroxyoctanoyl-[acyl-carrier protein]. (3R)-3-Hydroxyoctanoyl-[acyl-carrier protein] + NADP+ <=> 3-Oxooctanoyl-[acp] + NADPH + H+ (R04536, EC 1.1.1.100). Catalysed by 3-oxoacyl-[acyl-carrier protein] reductase: fabG, QWY22_02045, QWY22_03885, QWY22_04565, QWY22_12480, QWY22_18515.
11) (3R)-3-Hydroxyoctanoyl-[acyl-carrier protein] <=> trans-Oct-2-enoyl-[acp]. (3R)-3-Hydroxyoctanoyl-[acyl-carrier protein] <=> trans-Oct-2-enoyl-[acp] + H2O (R04537, EC 4.2.1.59). Catalysed by 3-hydroxyacyl-[acyl-carrier-protein] dehydratase: fabZ.
12) trans-Oct-2-enoyl-[acp] <=> Octanoyl-[acp]. Octanoyl-[acp] + NAD+ <=> trans-Oct-2-enoyl-[acp] + NADH + H+ (R04958, EC 1.3.1.9). Catalysed by enoyl-[acyl-carrier protein] reductase I: fabI. Alternatively: Octanoyl-[acp] + NADP+ <=> trans-Oct-2-enoyl-[acp] + NADPH + H+ (R04959, EC 1.3.1.10, 1.3.1.104). Catalysed by enoyl-[acyl-carrier protein] reductase I: fabI; enoyl-[acyl-carrier protein] reductase III: fabL.
13) Octanoyl-[acp] + Malonyl-[acyl-carrier protein] <=> 3-Oxodecanoyl-[acp]. Octanoyl-[acp] + Malonyl-[acyl-carrier protein] <=> 3-Oxodecanoyl-[acp] + CO2 + Acyl-carrier protein (R04960, EC 2.3.1.179). Catalysed by 3-oxoacyl-[acyl-carrier-protein] synthase II: fabF.
14) 3-Oxodecanoyl-[acp] <=> (3R)-3-Hydroxydecanoyl-[acyl-carrier protein]. (3R)-3-Hydroxydecanoyl-[acyl-carrier protein] + NADP+ <=> 3-Oxodecanoyl-[acp] + NADPH (R04534, EC 1.1.1.100). Catalysed by 3-oxoacyl-[acyl-carrier protein] reductase: fabG, QWY22_02045, QWY22_03885, QWY22_04565, QWY22_12480, QWY22_18515.
15) (3R)-3-Hydroxydecanoyl-[acyl-carrier protein] <=> trans-Dec-2-enoyl-[acp]. (3R)-3-Hydroxydecanoyl-[acyl-carrier protein] <=> trans-Dec-2-enoyl-[acp] + H2O (R04535, EC 4.2.1.59). Catalysed by 3-hydroxyacyl-[acyl-carrier-protein] dehydratase: fabZ.
16) trans-Dec-2-enoyl-[acp] <=> Decanoyl-[acp]. Decanoyl-[acp] + NAD+ <=> trans-Dec-2-enoyl-[acp] + NADH + H+ (R04961, EC 1.3.1.9). Catalysed by enoyl-[acyl-carrier protein] reductase I: fabI. Alternatively: Decanoyl-[acp] + NADP+ <=> trans-Dec-2-enoyl-[acp] + NADPH + H+ (R04962, EC 1.3.1.10, 1.3.1.104). Catalysed by enoyl-[acyl-carrier protein] reductase I: fabI; enoyl-[acyl-carrier protein] reductase III: fabL.
17) Decanoyl-[acp] + Malonyl-[acyl-carrier protein] <=> 3-Oxododecanoyl-[acp]. Decanoyl-[acp] + Malonyl-[acyl-carrier protein] <=> 3-Oxododecanoyl-[acp] + CO2 + Acyl-carrier protein (R04963, EC 2.3.1.179). Catalysed by 3-oxoacyl-[acyl-carrier-protein] synthase II: fabF.
18) 3-Oxododecanoyl-[acp] <=> (3R)-3-Hydroxydodecanoyl-[acyl-carrier protein]. (3R)-3-Hydroxydodecanoyl-[acyl-carrier protein] + NADP+ <=> 3-Oxododecanoyl-[acp] + NADPH + H+ (R04964, EC 1.1.1.100). Catalysed by 3-oxoacyl-[acyl-carrier protein] reductase: fabG, QWY22_02045, QWY22_03885, QWY22_04565, QWY22_12480, QWY22_18515.
19) (3R)-3-Hydroxydodecanoyl-[acyl-carrier protein] <=> trans-Dodec-2-enoyl-[acp]. (3R)-3-Hydroxydodecanoyl-[acyl-carrier protein] <=> trans-Dodec-2-enoyl-[acp] + H2O (R04965, EC 4.2.1.59). Catalysed by 3-hydroxyacyl-[acyl-carrier-protein] dehydratase: fabZ.
20) trans-Dodec-2-enoyl-[acp] <=> Dodecanoyl-[acyl-carrier protein]. Dodecanoyl-[acyl-carrier protein] + NAD+ <=> trans-Dodec-2-enoyl-[acp] + NADH + H+ (R04724, EC 1.3.1.9). Catalysed by enoyl-[acyl-carrier protein] reductase I: fabI. Alternatively: Dodecanoyl-[acyl-carrier protein] + NADP+ <=> trans-Dodec-2-enoyl-[acp] + NADPH + H+ (R04725, EC 1.3.1.10, 1.3.1.104). Catalysed by enoyl-[acyl-carrier protein] reductase I: fabI; enoyl-[acyl-carrier protein] reductase III: fabL.
21) Dodecanoyl-[acyl-carrier protein] + Malonyl-[acyl-carrier protein] <=> 3-Oxotetradecanoyl-[acp]. Dodecanoyl-[acyl-carrier protein] + Malonyl-[acyl-carrier protein] <=> 3-Oxotetradecanoyl-[acp] + CO2 + Acyl-carrier protein (R04726, EC 2.3.1.179). Catalysed by 3-oxoacyl-[acyl-carrier-protein] synthase II: fabF.
22) 3-Oxotetradecanoyl-[acp] <=> (3R)-3-Hydroxytetradecanoyl-[acyl-carrier protein]. (3R)-3-Hydroxytetradecanoyl-[acyl-carrier protein] + NADP+ <=> 3-Oxotetradecanoyl-[acp] + NADPH + H+ (R04566, EC 1.1.1.100). Catalysed by 3-oxoacyl-[acyl-carrier protein] reductase: fabG, QWY22_02045, QWY22_03885, QWY22_04565, QWY22_12480, QWY22_18515.
23) (3R)-3-Hydroxytetradecanoyl-[acyl-carrier protein] <=> trans-Tetradec-2-enoyl-[acp]. (3R)-3-Hydroxytetradecanoyl-[acyl-carrier protein] <=> trans-Tetradec-2-enoyl-[acp] + H2O (R04568, EC 4.2.1.59). Catalysed by 3-hydroxyacyl-[acyl-carrier-protein] dehydratase: fabZ.
24) trans-Tetradec-2-enoyl-[acp] <=> Tetradecanoyl-[acp]. Tetradecanoyl-[acp] + NAD+ <=> trans-Tetradec-2-enoyl-[acp] + NADH + H+ (R04966, EC 1.3.1.9). Catalysed by enoyl-[acyl-carrier protein] reductase I: fabI. Alternatively: Tetradecanoyl-[acp] + NADP+ <=> trans-Tetradec-2-enoyl-[acp] + NADPH + H+ (R04967, EC 1.3.1.10, 1.3.1.104). Catalysed by enoyl-[acyl-carrier protein] reductase I: fabI; enoyl-[acyl-carrier protein] reductase III: fabL.
25) Tetradecanoyl-[acp] + Malonyl-[acyl-carrier protein] <=> 3-Oxohexadecanoyl-[acp]. Tetradecanoyl-[acp] + Malonyl-[acyl-carrier protein] <=> 3-Oxohexadecanoyl-[acp] + CO2 + Acyl-carrier protein (R04968, EC 2.3.1.179). Catalysed by 3-oxoacyl-[acyl-carrier-protein] synthase II: fabF.
26) 3-Oxohexadecanoyl-[acp] <=> (3R)-3-Hydroxypalmitoyl-[acyl-carrier protein]. (3R)-3-Hydroxypalmitoyl-[acyl-carrier protein] + NADP+ <=> 3-Oxohexadecanoyl-[acp] + NADPH + H+ (R04543, EC 1.1.1.100). Catalysed by 3-oxoacyl-[acyl-carrier protein] reductase: fabG, QWY22_02045, QWY22_03885, QWY22_04565, QWY22_12480, QWY22_18515.
27) (3R)-3-Hydroxypalmitoyl-[acyl-carrier protein] <=> trans-Hexadec-2-enoyl-[acp]. (3R)-3-Hydroxypalmitoyl-[acyl-carrier protein] <=> trans-Hexadec-2-enoyl-[acp] + H2O (R04544, EC 4.2.1.59). Catalysed by 3-hydroxyacyl-[acyl-carrier-protein] dehydratase: fabZ.
28) trans-Hexadec-2-enoyl-[acp] <=> Hexadecanoyl-[acp]. Hexadecanoyl-[acp] + NAD+ <=> trans-Hexadec-2-enoyl-[acp] + NADH + H+ (R04969, EC 1.3.1.9). Catalysed by enoyl-[acyl-carrier protein] reductase I: fabI. Alternatively: Hexadecanoyl-[acp] + NADP+ <=> trans-Hexadec-2-enoyl-[acp] + NADPH + H+ (R04970, EC 1.3.1.10, 1.3.1.104). Catalysed by enoyl-[acyl-carrier protein] reductase I: fabI; enoyl-[acyl-carrier protein] reductase III: fabL.

beta-Oxidation (module M00087, complete in this genome):
1) Palmitoyl-CoA <=> trans-Hexadec-2-enoyl-CoA. Palmitoyl-CoA + FAD <=> trans-Hexadec-2-enoyl-CoA + FADH2 (R01279, EC 1.3.8.7). Catalysed by acyl-CoA dehydrogenase: QWY22_01485, QWY22_02485, QWY22_05670, QWY22_16625.
2) trans-Hexadec-2-enoyl-CoA <=> (S)-3-Hydroxyhexadecanoyl-CoA. (S)-3-Hydroxyhexadecanoyl-CoA <=> trans-Hexadec-2-enoyl-CoA + H2O (R04738, EC 4.2.1.17). Catalysed by enoyl-CoA hydratase: QWY22_07550.
3) (S)-3-Hydroxyhexadecanoyl-CoA <=> 3-Oxopalmitoyl-CoA. (S)-3-Hydroxyhexadecanoyl-CoA + NAD+ <=> 3-Oxopalmitoyl-CoA + NADH + H+ (R04737, EC 1.1.1.35). Catalysed by 3-hydroxyacyl-CoA dehydrogenase: QWY22_06215.
4) 3-Oxopalmitoyl-CoA <=> Tetradecanoyl-CoA + Acetyl-CoA. Tetradecanoyl-CoA + Acetyl-CoA <=> CoA + 3-Oxopalmitoyl-CoA (R03991, EC 2.3.1.16). Catalysed by acetyl-CoA acyltransferase: QWY22_02475, QWY22_06220.
5) Tetradecanoyl-CoA <=> trans-Tetradec-2-enoyl-CoA. Tetradecanoyl-CoA + FAD <=> trans-Tetradec-2-enoyl-CoA + FADH2 (R03990, EC 1.3.8.7). Catalysed by acyl-CoA dehydrogenase: QWY22_01485, QWY22_02485, QWY22_05670, QWY22_16625.
6) trans-Tetradec-2-enoyl-CoA <=> (S)-3-Hydroxytetradecanoyl-CoA. (S)-3-Hydroxytetradecanoyl-CoA <=> trans-Tetradec-2-enoyl-CoA + H2O (R04740, EC 4.2.1.17). Catalysed by enoyl-CoA hydratase: QWY22_07550.
7) (S)-3-Hydroxytetradecanoyl-CoA <=> 3-Oxotetradecanoyl-CoA. (S)-3-Hydroxytetradecanoyl-CoA + NAD+ <=> 3-Oxotetradecanoyl-CoA + NADH (R04739, EC 1.1.1.35). Catalysed by 3-hydroxyacyl-CoA dehydrogenase: QWY22_06215.
8) 3-Oxotetradecanoyl-CoA <=> Lauroyl-CoA + Acetyl-CoA. Lauroyl-CoA + Acetyl-CoA <=> CoA + 3-Oxotetradecanoyl-CoA (R03858, EC 2.3.1.16). Catalysed by acetyl-CoA acyltransferase: QWY22_02475, QWY22_06220.
9) Lauroyl-CoA <=> 2-trans-Dodecenoyl-CoA. Lauroyl-CoA + FAD <=> 2-trans-Dodecenoyl-CoA + FADH2 (R03857, EC 1.3.8.7). Catalysed by acyl-CoA dehydrogenase: QWY22_01485, QWY22_02485, QWY22_05670, QWY22_16625.
10) 2-trans-Dodecenoyl-CoA <=> (S)-3-Hydroxydodecanoyl-CoA. (S)-3-Hydroxydodecanoyl-CoA <=> 2-trans-Dodecenoyl-CoA + H2O (R04170, EC 4.2.1.17). Catalysed by enoyl-CoA hydratase: QWY22_07550.
11) (S)-3-Hydroxydodecanoyl-CoA <=> 3-Oxododecanoyl-CoA. (S)-3-Hydroxydodecanoyl-CoA + NAD+ <=> 3-Oxododecanoyl-CoA + NADH + H+ (R04741, EC 1.1.1.35). Catalysed by 3-hydroxyacyl-CoA dehydrogenase: QWY22_06215.
12) 3-Oxododecanoyl-CoA <=> Decanoyl-CoA + Acetyl-CoA. Decanoyl-CoA + Acetyl-CoA <=> CoA + 3-Oxododecanoyl-CoA (R04742, EC 2.3.1.16). Catalysed by acetyl-CoA acyltransferase: QWY22_02475, QWY22_06220.
13) Decanoyl-CoA <=> trans-Dec-2-enoyl-CoA. Decanoyl-CoA + FAD <=> trans-Dec-2-enoyl-CoA + FADH2 (R04754, EC 1.3.8.7). Catalysed by acyl-CoA dehydrogenase: QWY22_01485, QWY22_02485, QWY22_05670, QWY22_16625.
14) trans-Dec-2-enoyl-CoA <=> (S)-Hydroxydecanoyl-CoA. (S)-Hydroxydecanoyl-CoA <=> trans-Dec-2-enoyl-CoA + H2O (R04744, EC 4.2.1.17). Catalysed by enoyl-CoA hydratase: QWY22_07550.
15) (S)-Hydroxydecanoyl-CoA <=> 3-Oxodecanoyl-CoA. (S)-Hydroxydecanoyl-CoA + NAD+ <=> 3-Oxodecanoyl-CoA + NADH + H+ (R04743, EC 1.1.1.35). Catalysed by 3-hydroxyacyl-CoA dehydrogenase: QWY22_06215.
16) 3-Oxodecanoyl-CoA <=> Octanoyl-CoA + Acetyl-CoA. Octanoyl-CoA + Acetyl-CoA <=> CoA + 3-Oxodecanoyl-CoA (R03778, EC 2.3.1.16). Catalysed by acetyl-CoA acyltransferase: QWY22_02475, QWY22_06220.
17) Octanoyl-CoA <=> trans-Oct-2-enoyl-CoA. Octanoyl-CoA + FAD <=> trans-Oct-2-enoyl-CoA + FADH2 (R03777, EC 1.3.8.7). Catalysed by acyl-CoA dehydrogenase: QWY22_01485, QWY22_02485, QWY22_05670, QWY22_16625.
18) trans-Oct-2-enoyl-CoA <=> (S)-3-Hydroxyoctanoyl-CoA. (S)-3-Hydroxyoctanoyl-CoA <=> trans-Oct-2-enoyl-CoA + H2O (R04746, EC 4.2.1.17). Catalysed by enoyl-CoA hydratase: QWY22_07550.
19) (S)-3-Hydroxyoctanoyl-CoA <=> 3-Oxooctanoyl-CoA. (S)-3-Hydroxyoctanoyl-CoA + NAD+ <=> 3-Oxooctanoyl-CoA + NADH + H+ (R04745, EC 1.1.1.35). Catalysed by 3-hydroxyacyl-CoA dehydrogenase: QWY22_06215.
20) 3-Oxooctanoyl-CoA <=> Hexanoyl-CoA + Acetyl-CoA. Hexanoyl-CoA + Acetyl-CoA <=> CoA + 3-Oxooctanoyl-CoA (R04747, EC 2.3.1.16). Catalysed by acetyl-CoA acyltransferase: QWY22_02475, QWY22_06220.
21) Hexanoyl-CoA <=> trans-Hex-2-enoyl-CoA. Hexanoyl-CoA + FAD <=> trans-Hex-2-enoyl-CoA + FADH2 (R04751, EC 1.3.8.1, 1.3.8.7). Catalysed by butyryl-CoA dehydrogenase: QWY22_15655; acyl-CoA dehydrogenase: QWY22_01485, QWY22_02485, QWY22_05670, QWY22_16625.
22) trans-Hex-2-enoyl-CoA <=> (S)-Hydroxyhexanoyl-CoA. Reaction R04749.
23) (S)-Hydroxyhexanoyl-CoA <=> 3-Oxohexanoyl-CoA. (S)-Hydroxyhexanoyl-CoA + NAD+ <=> 3-Oxohexanoyl-CoA + NADH + H+ (R04748, EC 1.1.1.35). Catalysed by 3-hydroxyacyl-CoA dehydrogenase: QWY22_06215.
24) 3-Oxohexanoyl-CoA <=> Butanoyl-CoA + Acetyl-CoA. Acetyl-CoA + Butanoyl-CoA <=> CoA + 3-Oxohexanoyl-CoA (R01177, EC 2.3.1.16, 2.3.1.9). Catalysed by acetyl-CoA C-acetyltransferase: QWY22_12300, QWY22_15670, QWY22_18580; acetyl-CoA acyltransferase: QWY22_02475, QWY22_06220.
25) Butanoyl-CoA <=> Crotonoyl-CoA. Butanoyl-CoA + FAD <=> FADH2 + Crotonoyl-CoA (R01175, EC 1.3.8.1, 1.3.8.7). Catalysed by butyryl-CoA dehydrogenase: QWY22_15655; acyl-CoA dehydrogenase: QWY22_01485, QWY22_02485, QWY22_05670, QWY22_16625.
26) Crotonoyl-CoA <=> (S)-3-Hydroxybutanoyl-CoA. (S)-3-Hydroxybutanoyl-CoA <=> Crotonoyl-CoA + H2O (R03026, EC 4.2.1.150, 4.2.1.17). Catalysed by short-chain-enoyl-CoA hydratase: QWY22_05945; enoyl-CoA hydratase: QWY22_07550.
27) (S)-3-Hydroxybutanoyl-CoA <=> Acetoacetyl-CoA. (S)-3-Hydroxybutanoyl-CoA + NAD+ <=> Acetoacetyl-CoA + NADH + H+ (R01975, EC 1.1.1.35). Catalysed by 3-hydroxyacyl-CoA dehydrogenase: QWY22_06215.
28) Acetoacetyl-CoA <=> Acetyl-CoA. 2 Acetyl-CoA <=> CoA + Acetoacetyl-CoA (R00238, EC 2.3.1.16, 2.3.1.9). Catalysed by acetyl-CoA C-acetyltransferase: QWY22_12300, QWY22_15670, QWY22_18580; acetyl-CoA acyltransferase: QWY22_02475, QWY22_06220.

Tetrahydrofolate biosynthesis, GTP => THF (module M00126, complete in this genome):
1) GTP <=> Formamidopyrimidine nucleoside triphosphate. GTP + H2O <=> Formamidopyrimidine nucleoside triphosphate (R00428, EC 3.5.4.16). Catalysed by GTP cyclohydrolase IA: folE (QWY22_11940).
2) Formamidopyrimidine nucleoside triphosphate <=> 2,5-Diaminopyrimidine nucleoside triphosphate. Formamidopyrimidine nucleoside triphosphate + H2O <=> 2,5-Diaminopyrimidine nucleoside triphosphate + Formate (R05046, EC 3.5.4.16). Catalysed by GTP cyclohydrolase IA: folE.
3) 2,5-Diaminopyrimidine nucleoside triphosphate <=> 2,5-Diamino-6-(5'-triphosphoryl-3',4'-trihydroxy-2'-oxopentyl)-amino-4-oxopyrimidine (R05048, EC 3.5.4.16). Catalysed by GTP cyclohydrolase IA: folE.
4) 2,5-Diamino-6-(5'-triphosphoryl-3',4'-trihydroxy-2'-oxopentyl)-amino-4-oxopyrimidine <=> 7,8-Dihydroneopterin 3'-triphosphate. 7,8-Dihydroneopterin 3'-triphosphate + H2O <=> 2,5-Diamino-6-(5'-triphosphoryl-3',4'-trihydroxy-2'-oxopentyl)-amino-4-oxopyrimidine (R04639, EC 3.5.4.16). Catalysed by GTP cyclohydrolase IA: folE.
5) 7,8-Dihydroneopterin 3'-triphosphate <=> Dihydroneopterin phosphate. Reaction R04638.
6) Dihydroneopterin phosphate <=> 7,8-Dihydroneopterin. Reaction R04621.
  Alternative to steps 5-6: 7,8-Dihydroneopterin 3'-triphosphate <=> 7,8-Dihydroneopterin. 7,8-Dihydroneopterin 3'-triphosphate + 3 H2O <=> 7,8-Dihydroneopterin + 3 Orthophosphate (R04620, EC 3.1.3.1). Catalysed by alkaline phosphatase: QWY22_18315.
7) 7,8-Dihydroneopterin <=> 6-(Hydroxymethyl)-7,8-dihydropterin. 7,8-Dihydroneopterin <=> Glycolaldehyde + 6-(Hydroxymethyl)-7,8-dihydropterin (R03504, EC 4.1.2.25). Catalysed by 7,8-dihydroneopterin aldolase/epimerase/oxygenase: folB (QWY22_00375).
8) 6-(Hydroxymethyl)-7,8-dihydropterin <=> 6-Hydroxymethyl-7,8-dihydropterin diphosphate. ATP + 6-(Hydroxymethyl)-7,8-dihydropterin <=> AMP + 6-Hydroxymethyl-7,8-dihydropterin diphosphate (R03503, EC 2.7.6.3). Catalysed by 2-amino-4-hydroxy-6-hydroxymethyldihydropteridine diphosphokinase: folK (QWY22_00380).
9) From the product of step 7: 6-(Hydroxymethyl)-7,8-dihydropterin <=> Dihydropteroate. 6-(Hydroxymethyl)-7,8-dihydropterin + 4-Aminobenzoate <=> Dihydropteroate + H2O (R03066, EC 2.5.1.15). Catalysed by dihydropteroate synthase: folP (QWY22_00370).
10) From the product of step 8: 6-Hydroxymethyl-7,8-dihydropterin diphosphate <=> Dihydropteroate. 6-Hydroxymethyl-7,8-dihydropterin diphosphate + 4-Aminobenzoate <=> Diphosphate + Dihydropteroate (R03067, EC 2.5.1.15). Catalysed by dihydropteroate synthase: folP.
11) Dihydropteroate <=> Dihydrofolate. ATP + Dihydropteroate + L-Glutamate <=> ADP + Orthophosphate + Dihydrofolate (R02237, EC 6.3.2.12, 6.3.2.17). Catalysed by dihydrofolate synthase / folylpolyglutamate synthase: QWY22_07735.
12) Dihydrofolate <=> Tetrahydrofolate. Tetrahydrofolate + NAD+ <=> Dihydrofolate + NADH + H+ (R00936, EC 1.5.1.3). Catalysed by dihydrofolate reductase: QWY22_11470. Alternatively: Tetrahydrofolate + NADP+ <=> Dihydrofolate + NADPH + H+ (R00939, EC 1.5.1.3). Catalysed by dihydrofolate reductase: QWY22_11470.

Pentose phosphate pathway (Pentose phosphate cycle) (module M00004, complete in this genome):
1) beta-D-Glucose 6-phosphate <=> D-Glucono-1,5-lactone 6-phosphate. beta-D-Glucose 6-phosphate + NADP+ <=> D-Glucono-1,5-lactone 6-phosphate + NADPH + H+ (R02736, EC 1.1.1.363, 1.1.1.49). Catalysed by glucose-6-phosphate 1-dehydrogenase: zwf (QWY22_17710). Alternatively: beta-D-Glucose 6-phosphate + NAD+ <=> D-Glucono-1,5-lactone 6-phosphate + NADH + H+ (R10907, EC 1.1.1.363). Catalysed by glucose-6-phosphate 1-dehydrogenase: zwf.
2) D-Glucono-1,5-lactone 6-phosphate <=> 6-Phospho-D-gluconate. D-Glucono-1,5-lactone 6-phosphate + H2O <=> 6-Phospho-D-gluconate (R02035, EC 3.1.1.31). Catalysed by 6-phosphogluconolactonase: QWY22_01675.
3) 6-Phospho-D-gluconate <=> D-Ribulose 5-phosphate. 6-Phospho-D-gluconate + NADP+ <=> D-Ribulose 5-phosphate + CO2 + NADPH + H+ (R01528, EC 1.1.1.44). Catalysed by 6-phosphogluconate dehydrogenase: gndA (QWY22_17715). Alternatively: 6-Phospho-D-gluconate + NAD+ <=> D-Ribulose 5-phosphate + CO2 + NADH + H+ (R10221, EC 1.1.1.343). Catalysed by 6-phosphogluconate dehydrogenase: gndA.
4) D-Ribulose 5-phosphate <=> D-Xylulose 5-phosphate (R01529, EC 5.1.3.1). Catalysed by ribulose-phosphate 3-epimerase: rpe (QWY22_12815).
5) From the product of step 3: D-Ribulose 5-phosphate <=> D-Ribose 5-phosphate. D-Ribose 5-phosphate <=> D-Ribulose 5-phosphate (R01056, EC 5.3.1.6). Catalysed by ribose 5-phosphate isomerase B: rpiB (QWY22_15560).
6) D-Ribose 5-phosphate + D-Xylulose 5-phosphate <=> Sedoheptulose 7-phosphate + D-Glyceraldehyde 3-phosphate. Sedoheptulose 7-phosphate + D-Glyceraldehyde 3-phosphate <=> D-Ribose 5-phosphate + D-Xylulose 5-phosphate (R01641, EC 2.2.1.1). Catalysed by transketolase: tkt (QWY22_12325).
7) Sedoheptulose 7-phosphate + D-Glyceraldehyde 3-phosphate <=> D-Erythrose 4-phosphate + D-Fructose 6-phosphate (R08575, EC 2.2.1.2). Catalysed by transaldolase: fsa (QWY22_15610).
8) D-Erythrose 4-phosphate + D-Xylulose 5-phosphate <=> D-Fructose 6-phosphate + D-Glyceraldehyde 3-phosphate. D-Fructose 6-phosphate + D-Glyceraldehyde 3-phosphate <=> D-Erythrose 4-phosphate + D-Xylulose 5-phosphate (R01067, EC 2.2.1.1). Catalysed by transketolase: tkt.
9) D-Fructose 6-phosphate <=> alpha-D-Glucose 6-phosphate. alpha-D-Glucose 6-phosphate <=> D-Fructose 6-phosphate (R13199, EC 5.3.1.9). Catalysed by glucose-6-phosphate isomerase: QWY22_14035.
10) alpha-D-Glucose 6-phosphate <=> beta-D-Glucose 6-phosphate (R02739, EC 5.3.1.9). Catalysed by glucose-6-phosphate isomerase: QWY22_14035.

Catechol meta-cleavage, catechol => acetyl-CoA / 4-methylcatechol => propanoyl-CoA (module M00569, complete in this genome):
1) Catechol <=> 2-Hydroxymuconate semialdehyde. Catechol + Oxygen <=> 2-Hydroxymuconate semialdehyde (R00816, EC 1.13.11.2). Catalysed by catechol 2,3-dioxygenase: QWY22_02135.
2) 2-Hydroxymuconate semialdehyde <=> 2-Hydroxymuconate. 2-Hydroxymuconate semialdehyde + NAD+ + H2O <=> 2-Hydroxymuconate + NADH + H+ (R02762, EC 1.2.1.85). Catalysed by aminomuconate-semialdehyde/2-hydroxymuconate-6-semialdehyde dehydrogenase: QWY22_04090.
3) 2-Hydroxymuconate <=> gamma-Oxalocrotonate (R03966, EC 5.3.2.6). Catalysed by 4-oxalocrotonate tautomerase: QWY22_04085, QWY22_15775.
4) gamma-Oxalocrotonate <=> 2-Hydroxy-2,4-pentadienoate. Reaction R02602.
  Alternative to steps 2-4: 2-Hydroxymuconate semialdehyde <=> 2-Hydroxy-2,4-pentadienoate. 2-Hydroxy-2,4-pentadienoate + Formate <=> 2-Hydroxymuconate semialdehyde + H2O (R02604, EC 3.7.1.9). Catalysed by 2-hydroxymuconate-semialdehyde hydrolase: QWY22_10405, QWY22_10495, QWY22_17915.
5) 2-Hydroxy-2,4-pentadienoate <=> 4-Hydroxy-2-oxopentanoate. 2-Hydroxy-2,4-pentadienoate + H2O <=> 4-Hydroxy-2-oxopentanoate (R02601, EC 4.2.1.80). Catalysed by 2-keto-4-pentenoate hydratase: QWY22_01965, QWY22_04075, QWY22_04080, QWY22_10475, QWY22_17940.
6) 4-Hydroxy-2-oxopentanoate <=> Pyruvate + Acetaldehyde. Acetaldehyde + Pyruvate <=> 4-Hydroxy-2-oxopentanoate (R00750, EC 4.1.3.39). Catalysed by 4-hydroxy 2-oxovalerate aldolase: dmpG (QWY22_04070), dmpG (QWY22_10465), dmpG (QWY22_17950).
7) Acetaldehyde <=> Acetyl-CoA. Acetaldehyde + CoA + NAD+ <=> Acetyl-CoA + NADH + H+ (R00228, EC 1.2.1.10). Catalysed by acetaldehyde dehydrogenase: QWY22_04065; acetaldehyde/propanal dehydrogenase: QWY22_10470, QWY22_17945.
8) New starting compound: 4-Methylcatechol <=> 2-Hydroxy-5-methyl-cis,cis-muconic semialdehyde. 4-Methylcatechol + Oxygen <=> 2-Hydroxy-5-methyl-cis,cis-muconic semialdehyde (R05295, EC 1.13.11.2). Catalysed by catechol 2,3-dioxygenase: QWY22_02135.
9) 2-Hydroxy-5-methyl-cis,cis-muconic semialdehyde <=> 2-Hydroxy-5-methyl-cis,cis-muconate. 2-Hydroxy-5-methyl-cis,cis-muconic semialdehyde + NAD+ + H2O <=> 2-Hydroxy-5-methyl-cis,cis-muconate + NADH + H+ (R05353, EC 1.2.1.85). Catalysed by aminomuconate-semialdehyde/2-hydroxymuconate-6-semialdehyde dehydrogenase: QWY22_04090.
10) 2-Hydroxy-5-methyl-cis,cis-muconate <=> 2-Oxo-5-methyl-cis-muconate (R05389, EC 5.3.2.6). Catalysed by 4-oxalocrotonate tautomerase: QWY22_04085, QWY22_15775.
11) 2-Oxo-5-methyl-cis-muconate <=> 2-Hydroxy-cis-hex-2,4-dienoate. Reaction R05374.
  Alternative to steps 9-11: 2-Hydroxy-5-methyl-cis,cis-muconic semialdehyde <=> 2-Hydroxy-cis-hex-2,4-dienoate. 2-Hydroxy-5-methyl-cis,cis-muconic semialdehyde + H2O <=> Formate + 2-Hydroxy-cis-hex-2,4-dienoate (R05865, EC 3.7.1.9). Catalysed by 2-hydroxymuconate-semialdehyde hydrolase: QWY22_10405, QWY22_10495, QWY22_17915.
12) 2-Hydroxy-cis-hex-2,4-dienoate <=> 4-Hydroxy-2-oxohexanoic acid. Reaction R05864.
13) 4-Hydroxy-2-oxohexanoic acid <=> Pyruvate + Propanal. Reaction R05298.
14) Propanal <=> Propanoyl-CoA. Propanal + NAD+ + CoA <=> Propanoyl-CoA + NADH + H+ (R09097, EC 1.2.1.87). Catalysed by acetaldehyde/propanal dehydrogenase: QWY22_10470, QWY22_17945.

Valine/isoleucine biosynthesis, pyruvate => valine / 2-oxobutanoate => isoleucine (module M00019, complete in this genome):
1) Pyruvate <=> (S)-2-Acetolactate. (S)-2-Acetolactate + CO2 <=> 2 Pyruvate (R00226, EC 2.2.1.6). Catalysed by acetolactate synthase I/II/III large subunit: ilvB (QWY22_00635), QWY22_03340; acetolactate synthase I/III small subunit: ilvN (QWY22_00640).
2) (S)-2-Acetolactate <=> 3-Hydroxy-3-methyl-2-oxobutanoic acid (R05071, EC 1.1.1.86). Catalysed by ketol-acid reductoisomerase: ilvC (QWY22_00645).
3) 3-Hydroxy-3-methyl-2-oxobutanoic acid => (R)-2,3-Dihydroxy-3-methylbutanoate. (R)-2,3-Dihydroxy-3-methylbutanoate + NADP+ <=> 3-Hydroxy-3-methyl-2-oxobutanoic acid + NADPH + H+ (R04440, EC 1.1.1.86). Catalysed by ketol-acid reductoisomerase: ilvC.
  Alternative to steps 2-3: (S)-2-Acetolactate => (R)-2,3-Dihydroxy-3-methylbutanoate. (R)-2,3-Dihydroxy-3-methylbutanoate + NADP+ <=> (S)-2-Acetolactate + NADPH + H+ (R04439, EC 1.1.1.86). Catalysed by ketol-acid reductoisomerase: ilvC.
4) (R)-2,3-Dihydroxy-3-methylbutanoate <=> 3-Methyl-2-oxobutanoic acid. (R)-2,3-Dihydroxy-3-methylbutanoate <=> 3-Methyl-2-oxobutanoic acid + H2O (R04441, EC 4.2.1.9). Catalysed by dihydroxy-acid dehydratase: ilvD (QWY22_04950).
5) 3-Methyl-2-oxobutanoic acid <=> L-Valine. L-Valine + 2-Oxoglutarate <=> 3-Methyl-2-oxobutanoic acid + L-Glutamate (R01214, EC 2.6.1.42). Catalysed by branched-chain amino acid aminotransferase: ilvE (QWY22_00630), QWY22_14905, QWY22_19030.
6) New starting compound: 2-Oxobutanoate <=> (S)-2-Aceto-2-hydroxybutanoate. Pyruvate + 2-Oxobutanoate <=> (S)-2-Aceto-2-hydroxybutanoate + CO2 (R08648, EC 2.2.1.6). Catalysed by acetolactate synthase I/II/III large subunit: ilvB, QWY22_03340; acetolactate synthase I/III small subunit: ilvN.
7) (S)-2-Aceto-2-hydroxybutanoate <=> (R)-3-Hydroxy-3-methyl-2-oxopentanoate (R05069, EC 1.1.1.86). Catalysed by ketol-acid reductoisomerase: ilvC.
8) (R)-3-Hydroxy-3-methyl-2-oxopentanoate => (R)-2,3-Dihydroxy-3-methylpentanoate. (R)-2,3-Dihydroxy-3-methylpentanoate + NADP+ <=> (R)-3-Hydroxy-3-methyl-2-oxopentanoate + NADPH + H+ (R05068, EC 1.1.1.86). Catalysed by ketol-acid reductoisomerase: ilvC.
9) (R)-2,3-Dihydroxy-3-methylpentanoate <=> (S)-3-Methyl-2-oxopentanoic acid. (R)-2,3-Dihydroxy-3-methylpentanoate <=> (S)-3-Methyl-2-oxopentanoic acid + H2O (R05070, EC 4.2.1.9). Catalysed by dihydroxy-acid dehydratase: ilvD.
10) (S)-3-Methyl-2-oxopentanoic acid <=> L-Isoleucine. L-Isoleucine + 2-Oxoglutarate <=> (S)-3-Methyl-2-oxopentanoic acid + L-Glutamate (R02199, EC 2.6.1.42). Catalysed by branched-chain amino acid aminotransferase: ilvE, QWY22_14905, QWY22_19030.

De novo purine biosynthesis, PRPP + glutamine => IMP (module M00048, complete in this genome):
1) 5-Phospho-alpha-D-ribose 1-diphosphate + L-Glutamine <=> 5-Phosphoribosylamine. 5-Phosphoribosylamine + Diphosphate + L-Glutamate <=> L-Glutamine + 5-Phospho-alpha-D-ribose 1-diphosphate + H2O (R01072, EC 2.4.2.14). Catalysed by amidophosphoribosyltransferase: purF (QWY22_05055).
2) 5-Phosphoribosylamine <=> 5'-Phosphoribosylglycinamide. ATP + 5-Phosphoribosylamine + Glycine <=> ADP + Orthophosphate + 5'-Phosphoribosylglycinamide (R04144, EC 6.3.4.13). Catalysed by phosphoribosylamine---glycine ligase: purD (QWY22_05075).
3) 5'-Phosphoribosylglycinamide <=> 5'-Phosphoribosyl-N-formylglycinamide. 10-Formyltetrahydrofolate + 5'-Phosphoribosylglycinamide <=> Tetrahydrofolate + 5'-Phosphoribosyl-N-formylglycinamide (R04325, EC 2.1.2.2). Catalysed by phosphoribosylglycinamide formyltransferase 1: purN (QWY22_05065).
4) 5'-Phosphoribosyl-N-formylglycinamide <=> 2-(Formamido)-N1-(5'-phosphoribosyl)acetamidine. ATP + 5'-Phosphoribosyl-N-formylglycinamide + L-Glutamine + H2O <=> ADP + Orthophosphate + 2-(Formamido)-N1-(5'-phosphoribosyl)acetamidine + L-Glutamate (R04463, EC 6.3.5.3). Catalysed by phosphoribosylformylglycinamidine synthase subunit PurS: purS (QWY22_05040), QWY22_18140; phosphoribosylformylglycinamidine synthase subunit PurQ / glutaminase: purQ (QWY22_05045); phosphoribosylformylglycinamidine synthase subunit PurL: purL (QWY22_05050).
5) 2-(Formamido)-N1-(5'-phosphoribosyl)acetamidine <=> Aminoimidazole ribotide. ATP + 2-(Formamido)-N1-(5'-phosphoribosyl)acetamidine <=> ADP + Orthophosphate + Aminoimidazole ribotide (R04208, EC 6.3.3.1). Catalysed by phosphoribosylformylglycinamidine cyclo-ligase: purM (QWY22_05060).
6) Aminoimidazole ribotide <=> 5-Carboxyamino-1-(5-phospho-D-ribosyl)imidazole. ATP + Aminoimidazole ribotide + HCO3- <=> ADP + Orthophosphate + 5-Carboxyamino-1-(5-phospho-D-ribosyl)imidazole (R07404, EC 6.3.4.18). Catalysed by 5-(carboxyamino)imidazole ribonucleotide synthase: purK (QWY22_05025).
7) 5-Carboxyamino-1-(5-phospho-D-ribosyl)imidazole <=> 1-(5-Phospho-D-ribosyl)-5-amino-4-imidazolecarboxylate (R07405, EC 5.4.99.18). Catalysed by 5-(carboxyamino)imidazole ribonucleotide mutase: purE (QWY22_05020).
8) 1-(5-Phospho-D-ribosyl)-5-amino-4-imidazolecarboxylate <=> 1-(5'-Phosphoribosyl)-5-amino-4-(N-succinocarboxamide)-imidazole. ATP + 1-(5-Phospho-D-ribosyl)-5-amino-4-imidazolecarboxylate + L-Aspartate <=> ADP + Orthophosphate + 1-(5'-Phosphoribosyl)-5-amino-4-(N-succinocarboxamide)-imidazole (R04591, EC 6.3.2.6). Catalysed by phosphoribosylaminoimidazole-succinocarboxamide synthase: QWY22_05035.
9) 1-(5'-Phosphoribosyl)-5-amino-4-(N-succinocarboxamide)-imidazole <=> 1-(5'-Phosphoribosyl)-5-amino-4-imidazolecarboxamide. 1-(5'-Phosphoribosyl)-5-amino-4-(N-succinocarboxamide)-imidazole <=> Fumarate + 1-(5'-Phosphoribosyl)-5-amino-4-imidazolecarboxamide (R04559, EC 4.3.2.2). Catalysed by adenylosuccinate lyase: purB (QWY22_05030).
10) 1-(5'-Phosphoribosyl)-5-amino-4-imidazolecarboxamide <=> 1-(5'-Phosphoribosyl)-5-formamido-4-imidazolecarboxamide. 10-Formyltetrahydrofolate + 1-(5'-Phosphoribosyl)-5-amino-4-imidazolecarboxamide <=> Tetrahydrofolate + 1-(5'-Phosphoribosyl)-5-formamido-4-imidazolecarboxamide (R04560, EC 2.1.2.3). Catalysed by phosphoribosylaminoimidazolecarboxamide formyltransferase / IMP cyclohydrolase: purH (QWY22_05070).
11) 1-(5'-Phosphoribosyl)-5-formamido-4-imidazolecarboxamide <=> IMP. IMP + H2O <=> 1-(5'-Phosphoribosyl)-5-formamido-4-imidazolecarboxamide (R01127, EC 3.5.4.10). Catalysed by phosphoribosylaminoimidazolecarboxamide formyltransferase / IMP cyclohydrolase: purH.

Methionine salvage pathway (module M00034, complete in this genome):
1) L-Methionine <=> S-Adenosyl-L-methionine. Orthophosphate + Diphosphate + S-Adenosyl-L-methionine <=> ATP + L-Methionine + H2O (R00177, EC 2.5.1.6). Catalysed by S-adenosylmethionine synthetase: metK (QWY22_06740).
